Reactions with no subsystem in an organism or community that the file does not name (part 4 of 6)
Subsystem of Beijerinckiaceae (asaldivar93/cobra), a genome-scale metabolic model of an organism or community that the file does not name. It holds 1146 reactions and 2666 genes.

536. _RXN1G_582
   a cis,cis-delta19-37-C56:2-[acp] + Malonyl-[acyl-carrier protein] + H+ <=> a cis,cis-delta21,39-3-oxo-C58:2-[acp] + Acyl carrier protein + CO2  (cytosol)
   Genes: G185E-6462

537. _RXN1G_374
   a cis,cis-delta17,35-C54:2-[acp] + Malonyl-[acyl-carrier protein] + H+ <=> a cis,cis-delta19,37-3-oxo-C56:2-[acp] + Acyl carrier protein + CO2  (cytosol)
   Genes: G185E-6462

538. _RXN1G_1212
   a cis,cis-delta13,31-C50:2-[acp] + Malonyl-[acyl-carrier protein] + H+ <=> a cis,cis-delta15,33-3-oxo-C52:2-[acp] + Acyl carrier protein + CO2  (cytosol)
   Genes: G185E-6462

539. _RXN1G_1015
   a cis,cis-delta11,29-C48:2-[acp] + Malonyl-[acyl-carrier protein] + H+ <=> a cis,cis-delta13,31-3-oxo-C50:2-[acp] + Acyl carrier protein + CO2  (cytosol)
   Genes: G185E-6462

540. _RXN1G_818
   a cis,cis-delta9,27-C46:2-[acp] + Malonyl-[acyl-carrier protein] + H+ <=> a cis,cis-delta11,29-3-oxo-C48:2-[acp] + Acyl carrier protein + CO2  (cytosol)
   Genes: G185E-6462

541. _RXN1G_557
   a cis,cis-delta7,25-C44:2-[acp] + Malonyl-[acyl-carrier protein] + H+ <=> a cis,cis-delta9,27-3-oxo-C46:2-[acp] + Acyl carrier protein + CO2  (cytosol)
   Genes: G185E-6462

542. _RXN1G_334
   a cis,cis-delta5,23-C42:2-[acp] + Malonyl-[acyl-carrier protein] + H+ <=> a cis,cis-delta7,25-3-oxo-C44:2-[acp] + Acyl carrier protein + CO2  (cytosol)
   Genes: G185E-6462

543. _RXN1G_79
   a cis,cis-delta3,21-C40:2-[acp] + Malonyl-[acyl-carrier protein] + H+ <=> a cis,cis-delta5,23-3-oxo-C42:2-[acp] + Acyl carrier protein + CO2  (cytosol)
   Genes: G185E-6462

544. _RXN1G_883
   a cis,cis-delta17,29-C48:2-[acp] + Malonyl-[acyl-carrier protein] + H+ <=> a cis,cis-delta19,31-3-oxo-C50:2-[acp] + Acyl carrier protein + CO2  (cytosol)
   Genes: G185E-6462

545. _RXN1G_660
   a cis,cis-delta15,27-C46:2-[acp] + Malonyl-[acyl-carrier protein] + H+ <=> a cis,cis-delta17,29-3-oxo-C48:2-[acp] + Acyl carrier protein + CO2  (cytosol)
   Genes: G185E-6462

546. _RXN1G_424
   a cis,cis-delta13,25-C44:2-[acp] + Malonyl-[acyl-carrier protein] + H+ <=> a cis,cis-delta15,27-3-oxo-C46:2-[acp] + Acyl carrier protein + CO2  (cytosol)
   Genes: G185E-6462

547. _RXN1G_32
   a cis,cis-delta11,23-C42:2-[acp] + Malonyl-[acyl-carrier protein] + H+ <=> a cis,cis-delta13,25-3-oxo-C44:2-[acp] + Acyl carrier protein + CO2  (cytosol)
   Genes: G185E-6462

548. _RXN1G_580
   a cis,cis-delta9,21-C40:2-[acp] + Malonyl-[acyl-carrier protein] + H+ <=> a cis,cis-delta11,23-3-oxo-C42:2-[acp] + Acyl carrier protein + CO2  (cytosol)
   Genes: G185E-6462

549. _RXN1G_172
   a cis,cis-delta7,19-C38:2-[acp] + Malonyl-[acyl-carrier protein] + H+ <=> a cis,cis-delta9,21-3-oxo-C40:2-[acp] + Acyl carrier protein + CO2  (cytosol)
   Genes: G185E-6462

550. _RXN1G_89
   a cis,cis-delta5,17-C36:2-[acp] + Malonyl-[acyl-carrier protein] + H+ <=> a cis,cis-delta7,19-3-oxo-C38:2-[acp] + Acyl carrier protein + CO2  (cytosol)
   Genes: G185E-6462

551. _RXN1G_202
   a cis,cis-delta3,15-C34:2-[acp] + Malonyl-[acyl-carrier protein] + H+ <=> a cis,cis-delta5,17-3-oxo-C36:2-[acp] + Acyl carrier protein + CO2  (cytosol)
   Genes: G185E-6462

552. _RXN1G_132
   a cis-delta19-C38:1-[acp] + Malonyl-[acyl-carrier protein] + H+ <=> a cis-delta21-3-oxo-C40:1-[acp] + Acyl carrier protein + CO2  (cytosol)
   Genes: G185E-6461

553. _RXN1G_1003
   a cis-delta17-C36:1-[acp] + Malonyl-[acyl-carrier protein] + H+ <=> a cis-delta19-3-oxo-C38:1-[acp] + Acyl carrier protein + CO2  (cytosol)
   Genes: G185E-6461

554. _RXN1G_840
   a cis-delta15-C34:1-[acp] + Malonyl-[acyl-carrier protein] + H+ <=> a cis-delta17-3-oxo-C36:1-[acp] + Acyl carrier protein + CO2  (cytosol)
   Genes: G185E-6461

555. _RXN1G_324
   a cis-delta13-C32:1-[acp] + Malonyl-[acyl-carrier protein] + H+ <=> a cis-delta15-3-oxo-C34:1-[acp] + Acyl carrier protein + CO2  (cytosol)
   Genes: G185E-6461

556. _RXN1G_236
   a cis-delta11-C30:1-[acp] + Malonyl-[acyl-carrier protein] + H+ <=> a cis-delta13-3-oxo-C32:1-[acp] + Acyl carrier protein + CO2  (cytosol)
   Genes: G185E-6461

557. _RXN1G_138
   a cis-delta9-C28:1-[acp] + Malonyl-[acyl-carrier protein] + H+ <=> a cis-delta11-3-oxo-C30:1-[acp] + Acyl carrier protein + CO2  (cytosol)
   Genes: G185E-6461

558. _RXN1G_218
   a cis-delta7-C26:1-[acp] + Malonyl-[acyl-carrier protein] + H+ <=> a cis-delta9-3-oxo-C28:1-[acp] + Acyl carrier protein + CO2  (cytosol)
   Genes: G185E-6461

559. _RXN1G_306
   a cis-delta5-C24:1-[acp] + Malonyl-[acyl-carrier protein] + H+ <=> a cis-delta7-3-oxo-C26:1-[acp] + Acyl carrier protein + CO2  (cytosol)
   Genes: G185E-6461

560. _MALONYL_COA_ACP_TRANSACYL_RXN
   Malonyl-CoA + Acyl carrier protein <=> CoA + Malonyl-[acyl-carrier protein]  (cytosol)
   Genes: G-8321 or G185E-6458 or YOR221C or HS02028 or G-58735 or EG11317

561. _3_OXOACYL_ACP_SYNTH_RXN
   Saturated-Fatty-Acyl-ACPs + Malonyl-[acyl-carrier protein] + H+ => 3-oxoacyl-[acyl-carrier-protein] + CO2 + Acyl carrier protein  (cytosol)
   Genes: AT5G46290 or EG10274 or EG12606 Closed in the default model.

562. _3_OXOACYL_ACP_REDUCT_RXN
   3-oxoacyl-[acyl-carrier-protein] + NADPH + H+ <=> (3R)-3-Hydroxyacyl-[acyl-carrier protein] + NADP+  (cytosol)
   Genes: AT1G24360 or G-12256 or YKL055C or EG11318

563. _3_HYDROXYDECANOYL_ACP_DEHYDR_RXN
   (3R)-3-Hydroxyacyl-[acyl-carrier protein] <=> trans-2,3-Dehydroacyl-[acyl-carrier protein] + H2O  (cytosol)
   Genes: G66-33210 or G3O-31118 or EG11284 or EG10273

564. _ENOYL_ACP_REDUCT_NADH_RXN
   trans-2,3-Dehydroacyl-[acyl-carrier protein] + NADH + H+ <=> Saturated-Fatty-Acyl-ACPs + NAD+  (cytosol)
   Genes: G-10792 or G-15302 or G-15301 or EG11528

565. _ENOYL_ACP_REDUCT_NADPH_RXN
   NADPH + trans-2,3-Dehydroacyl-[acyl-carrier protein] + H+ <=> Saturated-Fatty-Acyl-ACPs + NADP+  (cytosol)
   Genes: BSU08650 or G3O-29006 or EG11528

566. _RXN1G_94
   a cis,cis-delta15,33-C52:2-[acp] + Malonyl-[acyl-carrier protein] + H+ => a cis,cis-delta17,35-3-oxo-C54:2-[acp] + Acyl carrier protein + CO2  (cytosol)
   Genes: G185E-6462

567. _RXN1G_184
   a cis,cis-delta17,35-3-oxo-C54:2-[acp] + NADPH + H+ <=> a cis,cis-delta 17,35-3-hydroxy-C54:2-[acyl-carrier-protein] + NADP+  (cytosol)
   Genes: G185E-5667

568. _RXN1G_220
   a cis,cis-delta 17,35-3-hydroxy-C54:2-[acyl-carrier-protein] <=> a trans-delta2-cis,cis-delta17,35-C54:3-[acp] + H2O  (cytosol)
   Genes: G185E-4779 or G185E-4778

569. _RXN1G_276
   a trans-delta2-cis,cis-delta17,35-C54:3-[acp] + NADH + H+ <=> a cis,cis-delta17,35-C54:2-[acp] + NAD+  (cytosol)
   Genes: G185E-5668

570. _231180_RXN
   Acetyl-CoA + Malonyl-[acyl-carrier protein] + H+ <=> an acetoacetyl-[acp] + CoA + CO2  (cytosol)
   Genes: G-8322 or G185E-6762 or G-15300 or EG10277

571. _RXN1G_364
   a cis-delta7-3-oxo-C26:1-[acp] + NADPH + H+ <=> a cis-delta7-3-hydroxyC26:1-[acp] + NADP+  (cytosol)
   Genes: G185E-5667

572. _RXN1G_420
   a cis-delta7-3-hydroxyC26:1-[acp] <=> a trans-delta2-cis-delta7-C26:2-[acp] + H2O  (cytosol)
   Genes: G185E-4778 or G185E-4777

573. _RXN1G_37
   a trans-delta2-cis-delta7-C26:2-[acp] + NADH + H+ <=> a cis-delta7-C26:1-[acp] + NAD+  (cytosol)
   Genes: G185E-5668

574. _RXN1G_240
   a cis-delta9-3-oxo-C28:1-[acp] + NADPH + H+ <=> a cis-delta9-3-hydroxyC28:1-[acp] + NADP+  (cytosol)
   Genes: G185E-5667

575. _RXN1G_266
   a cis-delta9-3-hydroxyC28:1-[acp] <=> a trans-delta2-cis-delta9-C28:2-[acp] + H2O  (cytosol)
   Genes: G185E-4778 or G185E-4777

576. _RXN1G_285
   a trans-delta2-cis-delta9-C28:2-[acp] + NADH + H+ <=> a cis-delta9-C28:1-[acp] + NAD+  (cytosol)
   Genes: G185E-5668

577. _RXN1G_163
   a cis-delta11-3-oxo-C30:1-[acp] + NADPH + H+ <=> a cis-delta11-3-hydroxyC30:1-[acp] + NADP+  (cytosol)
   Genes: G185E-5667

578. _RXN1G_188
   a cis-delta11-3-hydroxyC30:1-[acp] <=> a trans-delta2-cis-delta11-C30:2-[acp] + H2O  (cytosol)
   Genes: G185E-4778 or G185E-4777

579. _RXN1G_210
   a trans-delta2-cis-delta11-C30:2-[acp] + NADH + H+ <=> a cis-delta11-C30:1-[acp] + NAD+  (cytosol)
   Genes: G185E-5668

580. _RXN1G_260
   a cis-delta13-3-oxo-C32:1-[acp] + NADPH + H+ <=> a cis-delta13-3-hydroxyC32:1-[acp] + NADP+  (cytosol)
   Genes: G185E-5667

581. _RXN1G_279
   a cis-delta13-3-hydroxyC32:1-[acp] <=> a trans-delta2-cis-delta13-C32:2-[acp] + H2O  (cytosol)
   Genes: G185E-4778 or G185E-4777

582. _RXN1G_299
   a trans-delta2-cis-delta13-C32:2-[acp] + NADH + H+ <=> a cis-delta13-C32:1-[acp] + NAD+  (cytosol)
   Genes: G185E-5668

583. _RXN1G_358
   a cis-delta15-3-oxo-C34:1-[acp] + NADPH + H+ <=> a cis-delta15-3-hydroxyC34:1-[acp] + NADP+  (cytosol)
   Genes: G185E-5667

584. _RXN1G_377
   a cis-delta15-3-hydroxyC34:1-[acp] <=> a trans-delta2-cis-delta15-C34:2-[acp] + H2O  (cytosol)
   Genes: G185E-4778 or G185E-4777

585. _RXN1G_674
   a trans-delta2-cis-delta15-C34:2-[acp] <=> a cis,cis-delta3,15-C34:2-[acp]  (cytosol)
   Genes: G185E-5308 or G185E-5309

586. _RXN1G_396
   a trans-delta2-cis-delta15-C34:2-[acp] + NADH + H+ <=> a cis-delta15-C34:1-[acp] + NAD+  (cytosol)
   Genes: G185E-5668

587. _RXN1G_881
   a cis-delta17-3-oxo-C36:1-[acp] + NADPH + H+ <=> a cis-delta17-3-hydroxyC36:1-[acp] + NADP+  (cytosol)
   Genes: G185E-5667

588. _RXN1G_912
   a cis-delta17-3-hydroxyC36:1-[acp] <=> a trans-delta2-cis-delta17-C36:2-[acp] + H2O  (cytosol)
   Genes: G185E-4778 or G185E-4777

589. _RXN1G_962
   a trans-delta2-cis-delta17-C36:2-[acp] + NADH + H+ => a cis-delta17-C36:1-[acp] + NAD+  (cytosol)
   Genes: G185E-5668

590. _RXN1G_1053
   a cis-delta19-3-oxo-C38:1-[acp] + NADPH + H+ <=> a cis-delta19-3-hydroxyC38:1-[acp] + NADP+  (cytosol)
   Genes: G185E-5667

591. _RXN1G_1084
   a cis-delta19-3-hydroxyC38:1-[acp] <=> a trans-delta2-cis-delta19-C38:2-[acp] + H2O  (cytosol)
   Genes: G185E-4778 or G185E-4777

592. _RXN1G_1130
   a trans-delta2-cis-delta19-C38:2-[acp] + NADH + H+ <=> a cis-delta19-C38:1-[acp] + NAD+  (cytosol)
   Genes: G185E-5668

593. _RXN1G_287
   a cis-delta21-3-oxo-C40:1-[acp] + NADPH + H+ <=> a cis-delta21-3-hydroxyC40:1-[acp] + NADP+  (cytosol)
   Genes: G185E-5667

594. _RXN1G_355
   a cis-delta21-3-hydroxyC40:1-[acp] <=> a trans-delta2-cis-delta21-C40:2-[acp] + H2O  (cytosol)
   Genes: G185E-4778 or G185E-4777

595. _RXN1G_53
   a trans-delta2-cis-delta21-C40:2-[acp] <=> a cis,cis-delta3,21-C40:2-[acp]  (cytosol)
   Genes: G185E-5309 or G185E-5308

596. _RXN1G_408
   a cis,cis-delta5,17-3-oxo-C36:2-[acp] + NADPH + H+ <=> a cis,cis-delta5,17-3-hydroxyC36:2[acp] + NADP+  (cytosol)
   Genes: G185E-5667

597. _RXN1G_464
   a cis,cis-delta5,17-3-hydroxyC36:2[acp] <=> a trans-delta2-cis,cis-5,17-C36:3-[acp] + H2O  (cytosol)
   Genes: G185E-4778 or G185E-4777

598. _RXN1G_193
   a trans-delta2-cis,cis-5,17-C36:3-[acp] + NADH + H+ <=> a cis,cis-delta5,17-C36:2-[acp] + NAD+  (cytosol)
   Genes: G185E-5668

599. _RXN1G_262
   a cis,cis-delta7,19-3-oxo-C38:2-[acp] + NADPH + H+ <=> a cis,cis-delta7,19-3-hydroxyC38:2-[acp] + NADP+  (cytosol)
   Genes: G185E-5667

600. _RXN1G_308
   a cis,cis-delta7,19-3-hydroxyC38:2-[acp] <=> a trans-delta2-cis-cis-delta7-19-C38:3-[acp] + H2O  (cytosol)
   Genes: G185E-4778 or G185E-4777

601. _RXN1G_339
   a trans-delta2-cis-cis-delta7-19-C38:3-[acp] + NADH + H+ <=> a cis,cis-delta7,19-C38:2-[acp] + NAD+  (cytosol)
   Genes: G185E-5668

602. _RXN1G_252
   a cis,cis-delta9,21-3-oxo-C40:2-[acp] + NADPH + H+ <=> a cis,cis-delta 9,21-3-hydroxy C40:2-[acyl-carrier-protein] + NADP+  (cytosol)
   Genes: G185E-5667

603. _RXN1G_309
   a cis,cis-delta 9,21-3-hydroxy C40:2-[acyl-carrier-protein] <=> a trans-delta2-cis,cis-9,21-C40:3-[acp] + H2O  (cytosol)
   Genes: G185E-4778 or G185E-4777

604. _RXN1G_509
   a trans-delta2-cis,cis-9,21-C40:3-[acp] + NADH + H+ <=> a cis,cis-delta9,21-C40:2-[acp] + NAD+  (cytosol)
   Genes: G185E-5668

605. _RXN1G_637
   a cis,cis-delta11,23-3-oxo-C42:2-[acp] + NADPH + H+ <=> a cis,cis-delta 11,23-3-hydroxy C42:2-[acyl-carrier-protein] + NADP+  (cytosol)
   Genes: G185E-5667

606. _RXN1G_127
   a cis,cis-delta 11,23-3-hydroxy C42:2-[acyl-carrier-protein] <=> a trans-delta2-cis,cis-delta11,23-C42:3-[acp] + H2O  (cytosol)
   Genes: G185E-4778 or G185E-4777

607. _RXN1G_196
   a trans-delta2-cis,cis-delta11,23-C42:3-[acp] + NADH + H+ <=> a cis,cis-delta11,23-C42:2-[acp] + NAD+  (cytosol)
   Genes: G185E-5668

608. _RXN1G_203
   a cis,cis-delta13,25-3-oxo-C44:2-[acp] + NADPH + H+ <=> a cis,cis 13,25-3-hydroxy C44:2-[acyl-carrier-protein] + NADP+  (cytosol)
   Genes: G185E-5667

609. _RXN1G_294
   a cis,cis 13,25-3-hydroxy C44:2-[acyl-carrier-protein] <=> a trans-delta2-cis,cis-delta13,25-C44:3-[acp] + H2O  (cytosol)
   Genes: G185E-4778 or G185E-4777

610. _RXN1G_337
   a trans-delta2-cis,cis-delta13,25-C44:3-[acp] + NADH + H+ <=> a cis,cis-delta13,25-C44:2-[acp] + NAD+  (cytosol)
   Genes: G185E-5668

611. _RXN1G_481
   a cis,cis-delta15,27-3-oxo-C46:2-[acp] + NADPH + H+ <=> a cis,cis-delta15,27-3-hydroxyC46:2-[acp] + NADP+  (cytosol)
   Genes: G185E-5667

612. _RXN1G_554
   a cis,cis-delta15,27-3-hydroxyC46:2-[acp] <=> a trans-delta2-cis,cis-delta15,27-C46:3-[acp] + H2O  (cytosol)
   Genes: G185E-4779 or G185E-4778

613. _RXN1G_607
   a trans-delta2-cis,cis-delta15,27-C46:3-[acp] + NADH + H+ <=> a cis,cis-delta15,27-C46:2-[acp] + NAD+  (cytosol)
   Genes: G185E-5668

614. _RXN1G_717
   a cis,cis-delta17,29-3-oxo-C48:2-[acp] + NADPH + H+ <=> a cis,cis-delta 17,29-3-hydroxy C48:2-[acyl-carrier-protein] + NADP+  (cytosol)
   Genes: G185E-5667

615. _RXN1G_760
   a cis,cis-delta 17,29-3-hydroxy C48:2-[acyl-carrier-protein] <=> a trans-delta2-cis,cis-delta17,29-C48:3-[acp] + H2O  (cytosol)
   Genes: G185E-4779 or G185E-4778

616. _RXN1G_820
   a trans-delta2-cis,cis-delta17,29-C48:3-[acp] + NADH + H+ <=> a cis,cis-delta17,29-C48:2-[acp] + NAD+  (cytosol)
   Genes: G185E-5668

617. _RXN1G_951
   a cis,cis-delta19,31-3-oxo-C50:2-[acp] + NADPH + H+ <=> a cis,cis-delta19,31-3-hydroxyC50:2-[acp] + NADP+  (cytosol)
   Genes: G185E-5667

618. _RXN1G_1004
   a cis,cis-delta19,31-3-hydroxyC50:2-[acp] <=> a trans-delta2-cis,cis-delta19,31-C50:3-[acp] + H2O  (cytosol)
   Genes: G185E-4779 or G185E-4778

619. _RXN1G_1057
   a trans-delta2-cis,cis-delta19,31-C50:3-[acp] + NADH + H+ <=> a cis,cis-delta19,31-C50:2-[acp] + NAD+  (cytosol)
   Genes: G185E-5668

620. _RXN1G_182
   a cis,cis-delta5,23-3-oxo-C42:2-[acp] + NADPH + H+ <=> a cis,cis-delta5,23-3-hydroxyC42:2-[acp] + NADP+  (cytosol)
   Genes: G185E-5667

621. _RXN1G_214
   a cis,cis-delta5,23-3-hydroxyC42:2-[acp] <=> a trans-delta2-cis,cis-delta5,23-C42:3-[acp] + H2O  (cytosol)
   Genes: G185E-4778 or G185E-4777

622. _RXN1G_248
   a trans-delta2-cis,cis-delta5,23-C42:3-[acp] + NADH + H+ <=> a cis,cis-delta5,23-C42:2-[acp] + NAD+  (cytosol)
   Genes: G185E-5668

623. _RXN1G_384
   a cis,cis-delta7,25-3-oxo-C44:2-[acp] + NADPH + H+ <=> a cis,cis-delta7,25-3-hydroxyC44:2-[acp] + NADP+  (cytosol)
   Genes: G185E-5667

624. _RXN1G_425
   a cis,cis-delta7,25-3-hydroxyC44:2-[acp] <=> a trans-delta2-cis,cis-delta7,25-C44:3-[acp] + H2O  (cytosol)
   Genes: G185E-4778 or G185E-4777

625. _RXN1G_468
   a trans-delta2-cis,cis-delta7,25-C44:3-[acp] + NADH + H+ <=> a cis,cis-delta7,25-C44:2-[acp] + NAD+  (cytosol)
   Genes: G185E-5668

626. _RXN1G_613
   a cis,cis-delta9,27-3-oxo-C46:2-[acp] + NADPH + H+ <=> a cis,cis-delta9,27-3-hydroxyC46:2-[acp] + NADP+  (cytosol)
   Genes: G185E-5667

627. _RXN1G_645
   a cis,cis-delta9,27-3-hydroxyC46:2-[acp] <=> a trans-delta2-cis,cis-delta9,27-C46:3-[acp] + H2O  (cytosol)
   Genes: G185E-4779 or G185E-4778

628. _RXN1G_686
   a trans-delta2-cis,cis-delta9,27-C46:3-[acp] + NADH + H+ <=> a cis,cis-delta9,27-C46:2-[acp] + NAD+  (cytosol)
   Genes: G185E-5668

629. _RXN1G_853
   a cis,cis-delta11,29-3-oxo-C48:2-[acp] + NADPH + H+ <=> a cis,cis-delta 11,29-3-hydroxy C48:2-[acyl-carrier-protein] + NADP+  (cytosol)
   Genes: G185E-5667

630. _RXN1G_884
   a cis,cis-delta 11,29-3-hydroxy C48:2-[acyl-carrier-protein] <=> a trans-delta2-cis,cis-delta11,29-C48:3-[acp] + H2O  (cytosol)
   Genes: G185E-4779 or G185E-4778

631. _RXN1G_915
   a trans-delta2-cis,cis-delta11,29-C48:3-[acp] + NADH + H+ <=> a cis,cis-delta11,29-C48:2-[acp] + NAD+  (cytosol)
   Genes: G185E-5668

632. _RXN1G_1050
   a cis,cis-delta13,31-3-oxo-C50:2-[acp] + NADPH + H+ <=> a cis,cis-delta 13,31-3-hydroxy C50:2-[acyl-carrier-protein] + NADP+  (cytosol)
   Genes: G185E-5667

633. _RXN1G_1081
   a cis,cis-delta 13,31-3-hydroxy C50:2-[acyl-carrier-protein] <=> a trans-delta2-cis,cis-delta13,31-C50:3-[acp] + H2O  (cytosol)
   Genes: G185E-4779 or G185E-4778

634. _RXN1G_1117
   a trans-delta2-cis,cis-delta13,31-C50:3-[acp] + NADH + H+ <=> a cis,cis-delta13,31-C50:2-[acp] + NAD+  (cytosol)
   Genes: G185E-5668

635. _RXN1G_1247
   a cis,cis-delta15,33-3-oxo-C52:2-[acp] + NADPH + H+ <=> a cis,cis-delta 15,33-3-hydroxy-C52:2-[acyl-carrier-protein] + NADP+  (cytosol)
   Genes: G185E-5667

636. _RXN1G_1278
   a cis,cis-delta 15,33-3-hydroxy-C52:2-[acyl-carrier-protein] <=> a trans-delta2-cis,cis-delta15,33-C52:3-[acp] + H2O  (cytosol)
   Genes: G185E-4779 or G185E-4778

637. _RXN1G_1325
   a trans-delta2-cis,cis-delta15,33-C52:3-[acp] + NADH + H+ <=> a cis,cis-delta15,33-C52:2-[acp] + NAD+  (cytosol)
   Genes: G185E-5668

638. _RXN1G_409
   a cis,cis-delta19,37-3-oxo-C56:2-[acp] + NADPH + H+ <=> a cis,cis-delta 19,37-3-hydroxy-C56:2-[acyl-carrier-protein] + NADP+  (cytosol)
   Genes: G185E-5667

639. _RXN1G_440
   a cis,cis-delta 19,37-3-hydroxy-C56:2-[acyl-carrier-protein] <=> a trans-delta2-cis,cis-delta19,37-C56:3-[acp] + H2O  (cytosol)
   Genes: G185E-4779 or G185E-4778

640. _RXN1G_471
   a trans-delta2-cis,cis-delta19,37-C56:3-[acp] + NADH + H+ <=> a cis,cis-delta19-37-C56:2-[acp] + NAD+  (cytosol)
   Genes: G185E-5668

641. _RXN1G_617
   a cis,cis-delta21,39-3-oxo-C58:2-[acp] + NADPH + H+ <=> a cis,cis-delta-21,39-3-hydroxy-C58:2-[acyl-carrier-protein] + NADP+  (cytosol)
   Genes: G185E-5667

642. _RXN1G_648
   a cis,cis-delta-21,39-3-hydroxy-C58:2-[acyl-carrier-protein] <=> a trans-delta2-cis,cis-delta21,39-C58:3-[acp] + H2O  (cytosol)
   Genes: G185E-4779 or G185E-4778

643. _RXN1G_679
   a trans-delta2-cis,cis-delta21,39-C58:3-[acp] + NADH + H+ <=> a cis,cis-delta21,39-C58:2-[acp] + NAD+  (cytosol)
   Genes: G185E-5668

644. _RXN1G_181
   CPD1G-124 + 2-carboxyhexacosanoyl-CoA + PKS13 <=> 3-oxo-C78-alpha-mycolate-pks13 + AMP + CoA + CO2  (cytosol)

645. _RXN1G_98
   CPD1G-204 + 2-carboxyhexacosanoyl-CoA + PKS13 <=> 3-oxo-C85-cis-methoxy-mycolate-pks13 + CoA + AMP + CO2  (cytosol)

646. _RXN1G_295
   CPD1G-252 + 2-carboxyhexacosanoyl-CoA + PKS13 <=> 3-oxo-C86-trans-methoxy-mycolate-pks13 + CO2 + CoA + AMP  (cytosol)

647. _RXN1G_296
   CPD1G-360 + 2-carboxyhexacosanoyl-CoA + PKS13 <=> 3-oxo-C86-cis-keto-mycolate-pks13 + CO2 + CoA + AMP  (cytosol)

648. _RXN1G_297
   CPD1G-408 + 2-carboxyhexacosanoyl-CoA + PKS13 <=> 3-oxo-C87-trans-keto-mycolate-pks13 + CO2 + CoA + AMP  (cytosol)

649. _RXN0_2142
   a (5Z)-3-oxo-dodec-5-enoyl-[acp] + NADPH + H+ <=> a (3R)-hydroxy cis delta5-dodecenoyl-[acp] + NADP+  (cytosol)
   Genes: EG11318

650. _RXN0_2144
   a (3R)-hydroxy cis delta5-dodecenoyl-[acp] <=> H2O + Trans-D3-cis-D5-dodecenoyl-ACPs  (cytosol)
   Genes: EG11284

651. _RXN0_2145
   Trans-D3-cis-D5-dodecenoyl-ACPs + NADH + H+ <=> NAD+ + Cis-dodec-5-enoyl-[acyl-carrier protein] (n-C12:1)  (cytosol)
   Genes: EG11528

652. _RXN_10462
   Acyl-[acyl-carrier protein] + Glycerol 3-phosphate => 1 Acyl sn glycerol 3 phosphate + Acyl carrier protein  (cytosol)
   Genes: AT1G32200 or HS04350 or EG10740

653. _27739_RXN
   H+ + Glycerol 3-phosphate + CTP <=> CDPglycerol + Diphosphate  (cytosol)
   Genes: BSU35740 or G-44668 or G-44685

654. _QUINOLINATE_SYNTHA_RXN
   Dihydroxyacetone phosphate + Iminoaspartate => Phosphate + Quinolinate + 2 H2O  (cytosol)
   Genes: AT5G50210 or EG10630

655. _QUINOPRIBOTRANS_RXN
   2 H+ + 5-Phospho-alpha-D-ribose 1-diphosphate + Quinolinate => CO2 + Nicotinate D-ribonucleotide + Diphosphate  (cytosol)
   Genes: YFR047C or G-9689 or G-9690 or AT2G01350 or HS02508 or EG11546

656. _RXN_2902
   Malonate semialdehyde + CoA + NAD+ => Acetyl-CoA + CO2 + NADH  (cytosol)
   Genes: BSU39760 or G-43704

657. _RXN0_6512
   3-oxo-5,6-dehydrosuberyl-CoA + CoA <=> (E)-3,4-dehydroadipoyl-CoA + Acetyl-CoA  (cytosol)
   Genes: G-12263 or HS00752 or YIL160C or G6718

658. _RXN_3641
   3-Oxoadipyl-CoA + CoA <=> Succinyl-CoA + Acetyl-CoA  (cytosol)
   Genes: G-2292 or G-9823 or G-12263 or G6718

659. _HOMOSERINE_O_ACETYLTRANSFERASE_RXN
   L-Homoserine + Acetyl-CoA <=> O Acetyl L homoserine + CoA  (cytosol)
   Genes: YNL277W or G-7084 or G-7144 or G-15490

660. _ACETYLHOMOSER_CYS_RXN
   O Acetyl L homoserine + Hydrogen sulfide => H+ + L-Homocysteine + Acetate  (cytosol)
   Genes: YLR303W or G-7085 or G18NG-10215

661. _SERINE_O_ACETTRAN_RXN
   L-Serine + Acetyl-CoA <=> O-Acetyl-L-serine + CoA  (cytosol)
   Genes: AT3G13110 or AT1G55920 or AT5G56760 or G-16007 or EG10187

662. _ACSERLY_RXN
   O-Acetyl-L-serine + Hydrogen sulfide => L-Cysteine + Acetate + H+  (cytosol)
   Genes: AT4G14880 or AT2G43750 or AT3G59760 or G-16008 or G-58359 or EG10193 or EG10192

663. _CYSTEINE__TRNA_LIGASE_RXN
   TRNA(Cys) + L-Cysteine + ATP <=> L-Cysteinyl-tRNA(Cys) + Diphosphate + AMP  (cytosol)
   Genes: EG10196

664. _GLUTCYSLIG_RXN
   L-Glutamate + L-Cysteine + ATP <=> Gamma-L-Glutamyl-L-cysteine + ADP + Phosphate + H+  (cytosol)
   Genes: G-7664 or G-7663 or HS00434 or HS00071 or AT4G23100 or G-14594 or G-15982 or G-63034 or EG10418

665. _RXN_12588
   Unsulfurated-Sulfur-Acceptors + L-Cysteine => L-Alanine + S-sulfanyl-[sulfur acceptor]  (cytosol)
   Genes: G6906 or G3O-29283 or BSU29590 or HS01304 or G7325

666. _2_ISOPROPYLMALATESYN_RXN
   3-Methyl-2-oxobutanoate + Acetyl-CoA + H2O <=> H+ + 3-Carboxy-3-hydroxy-4-methylpentanoate + CoA  (cytosol)
   Genes: EG11226

667. _3_ISOPROPYLMALISOM_RXN
   3-Carboxy-3-hydroxy-4-methylpentanoate <=> 2-Isopropylmaleate + H2O  (cytosol)
   Genes: G-9233 or G-9232 or G-10404 or G-10403 or G-14983

668. _RXN_8991
   2-Isopropylmaleate + H2O <=> 3-Carboxy-2-hydroxy-4-methylpentanoate  (cytosol)
   Genes: G-9233 or G-9232 or G-10404 or G-10403

669. _3_ISOPROPYLMALDEHYDROG_RXN
   3-Carboxy-2-hydroxy-4-methylpentanoate + NAD+ <=> 3-Carboxy-4-methyl-2-oxopentanoate + NADH + H+  (cytosol)
   Genes: YCL018W or AT5G14200 or G-9234 or G-10405 or G-16018 or G6986 or EG11577

670. _RXN_7800
   H+ + 3-Carboxy-4-methyl-2-oxopentanoate => 4-Methyl-2-oxopentanoate + CO2  (cytosol)
   Genes: YCL018W or AT5G14200 or G-9234 or G-10405 or G-16018 or G6986 or EG11577

671. _BM_Intracellular_Metabolites
   1e-06 D-Ribose 5-phosphate + 1e-06 1,6-di-O-phosphono-beta-D-fructofuranose + 3e-06 Beta-D-Fructose 6-phosphate + 3e-06 Glyceraldehyde 3-phosphate + 1.5e-07 6-Phospho-D-gluconate + 3e-09 2-Dehydro-3-deoxy-D-gluconate 6-phosphate + 6e-06 3-Phospho-D-glycerate + 5e-06 Phosphoenolpyruvate + 1.5e-05 Pyruvate + 1e-07 Acetyl-CoA + 2e-06 Succinate + 4e-06 L-Malate + 1e-06 Fumarate + 1e-06 Citrate + 1e-06 (R)-Glycerate + 2.9e-05 Diphosphate => Intracellular_Metabolites  (cytosol)

672. _SUCCCOASYN_RXN
   Succinate + CoA + ATP <=> Succinyl-CoA + ADP + Phosphate  (cytosol)
   Genes: G-10133 or G-10132 or G-10138 or G-10137 or HS08877 or HS06116 or G185E-5106 or G185E-5107 or G-18025 or G-18026 or EG10981 or EG10982

673. _5_AMINOLEVULINIC_ACID_SYNTHASE_RXN
   H+ + Glycine + Succinyl-CoA => CO2 + CoA + 5-Amino-4-oxopentanoate  (cytosol)
   Genes: G-9025 or G-10074 or HS08311 or HS00424 or G-34494

674. _RXN_10085
   Succinyl-CoA + 4-Methyl-3-oxoadipate => Succinate + 4-methyl-3-ketoadipyl-CoA  (cytosol)

675. _RXN_10086
   4-methyl-3-ketoadipyl-CoA + CoA => (2S)-methylsuccinyl-CoA + Acetyl-CoA  (cytosol)

676. _3_OXOADIPATE_COA_TRANSFERASE_RXN
   Succinyl-CoA + 3-Oxoadipate => Succinate + 3-Oxoadipyl-CoA  (cytosol)
   Genes: G-2291 or G-2290

677. _RXN0_2044
   (3S)-3-Hydroxyadipyl-CoA + NAD+ <=> H+ + 3-Oxoadipyl-CoA + NADH  (cytosol)
   Genes: G6716

678. _RXN_2425
   (E)-3,4-dehydroadipoyl-CoA + H2O <=> (3S)-3-Hydroxyadipyl-CoA  (cytosol)
   Genes: G-12264

679. _PHOSPHASERSYN_RXN
   CDP-diacylglycerol(2-) + L-Serine <=> CMP + Phosphatidylserine + H+  (cytosol)
   Genes: G-9858 or G-11081 or EG10781

680. _PHOSPHASERDECARB_RXN
   Phosphatidylserine + H+ <=> L-1-PHOSPHATIDYL-ETHANOLAMINE + CO2  (cytosol)
   Genes: HS01985 or AT5G57190 or AT4G25970 or AT4G16700 or EG10775

681. _RXN_12195
   H2O + CTP => H+ + Phosphate + CDP  (cytosol)
   Genes: HS06064 or G-15527

682. _CDPREDUCT_RXN
   CDP + Reduced thioredoxin => DCDP + Oxidized thioredoxin + H2O  (cytosol)
   Genes: G-12120 or G-12124 or G-12125 or HS10398 or HS09541 or AT3G23580 or AT2G21790 or YER070W or YGR180C or YJL026W or EG10661 or EG10660

683. _1848_RXN
   3'-Phosphoadenylyl sulfate + Reduced thioredoxin <=> Adenosine 3',5'-bisphosphate + Oxidized thioredoxin + 2 H+ + Sulfite  (cytosol)
   Genes: YPR167C or EG10189

684. _325_BISPHOSPHATE_NUCLEOTIDASE_RXN
   Adenosine 3',5'-bisphosphate + H2O => Phosphate + AMP  (cytosol)
   Genes: EG10043

685. _THIOREDOXIN_REDUCT_NADPH_RXN
   Oxidized thioredoxin + NADPH + H+ => Reduced thioredoxin + NADP+  (cytosol)
   Genes: G-195 or G-11627 or EG11032

686. _UDPREDUCT_RXN
   UDP + Reduced thioredoxin => DUDP + Oxidized thioredoxin + H2O  (cytosol)
   Genes: HS10398 or HS09541 or AT3G23580 or AT2G21790 or YER070W or YGR180C or YJL026W or EG10661 or EG10660

687. _ADPREDUCT_RXN
   ADP + Reduced thioredoxin => DADP + Oxidized thioredoxin + H2O  (cytosol)
   Genes: HS10398 or HS09541 or AT3G23580 or AT2G21790 or YER070W or YGR180C or YJL026W or EG10661 or EG10660

688. _RXN0_747
   ADP + Reduced-NrdH-Proteins <=> DADP + Oxidized-NrdH-Proteins + H2O  (cytosol)
   Genes: G-10550 or G-10551 or EG12381 or EG20257

689. _RXN0_748
   GDP + Reduced-NrdH-Proteins <=> DGDP + Oxidized-NrdH-Proteins + H2O  (cytosol)
   Genes: G-10550 or G-10551 or EG12381 or EG20257

690. _GDPREDUCT_RXN
   GDP + Reduced thioredoxin => DGDP + Oxidized thioredoxin + H2O  (cytosol)
   Genes: HS10398 or HS09541 or AT3G23580 or AT2G21790 or YER070W or YGR180C or YJL026W or EG10661 or EG10660

691. _SULFITE_REDUCT_RXN
   3 NADPH + 5 H+ + Sulfite <=> Hydrogen sulfide + 3 NADP+ + 3 H2O  (cytosol)
   Genes: YJR137C or YFR030W or EG10190 or EG10191

692. _CDPKIN_RXN
   CDP + ATP => CTP + ADP  (cytosol)
   Genes: HS04463 or HS00300 or AT4G09320 or YKL067W or EG10650 or EG10032

693. _BM_RNA
   4.13333e-05 ATP + 6.75257e-05 UTP + 6.78765e-05 CTP + 8.75243e-05 GTP => RNA  (cytosol)

694. _RXN_11832
   ATP + CMP <=> ADP + CDP  (cytosol)
   Genes: G-180 or HS08663 or AT5G26667 or YKL024C or EG11265

695. _RXN_8953
   GDP-4-dehydro-6-deoxy-D-mannose + L-Glutamate <=> GDP-4-amino-4,6-dideoxy-alpha-D-mannose(1-) + 2-Oxoglutarate  (cytosol)
   Genes: G-10346

696. _GLUTAMATESYN_RXN
   2-Oxoglutarate + L-Glutamine + NADPH + H+ => 2 L-Glutamate + NADP+  (cytosol)
   Genes: EG10403 or EG10404 or G-9964 or G-9965 or G-9961 or G-9960 or G-9959

697. _RXN_8954
   GDP-4-dehydro-6-deoxy-D-mannose + L-Glutamate => 2-GDP-(2S,3S,6R)-3-hydroxy-5-amino-6-methyl-3,6-dihydro-2H-pyran + 2-Oxoglutarate + H2O + H+  (cytosol)
   Genes: G-10352

698. _GLUTAMATE_DEHYDROGENASE_NADP__RXN
   NADH + 2-Oxoglutarate + Ammonia + H+ => NAD+ + H2O + L-Glutamate  (cytosol)
   Genes: G-205 or HS07548 or HS00018 or G-11934

699. _RXN_11103
   ATP + L-Glutamate + 5,6,7,8-tetrahydromethanopterin => H+ + Tetrahydrosarcinapterin + ADP + Phosphate  (cytosol)
   Genes: G-11705

700. _RXN_15217
   H+ + 2-GDP-(2S,3S,6R)-3-hydroxy-5-amino-6-methyl-3,6-dihydro-2H-pyran <=> 2-GDP-(2S,3S,6R)-3-hydroxy-5-imino-6-methyloxane  (cytosol)

701. _RXN_15218
   2-GDP-(2S,3S,6R)-3-hydroxy-5-imino-6-methyloxane + H2O <=> ACAXSHCRYZSKNE-FFJBUIDMSA-L + Ammonia  (cytosol)

702. _RXN_8955
   ACAXSHCRYZSKNE-FFJBUIDMSA-L + NADH + H+ <=> GDP-beta-L-colitose + NAD+  (cytosol)
   Genes: G-10353

703. _PDXJ_RXN
   1-Amino-3-(phosphohydroxy)propan-2-one + 1-deoxy-D-xylulose 5-phosphate => H+ + Pyridoxine 5'-phosphate + Phosphate + 2 H2O  (cytosol)
   Genes: EG10693

704. _PNPOXI_RXN
   O2 + Pyridoxine 5'-phosphate => Hydrogen peroxide + Pyridoxal 5'-phosphate  (cytosol)
   Genes: G-15540 or YBR035C or HS03105 or EG11487

705. _L_LACTATE_DEHYDROGENASE_RXN
   Pyruvate + NADH + H+ <=> L-Lactate + NAD+  (cytosol)
   Genes: G-214 or G-152 or G-6661 or G-9036 or G-9948 or G-9976

706. _PYRUVATE_CARBOXYLASE_RXN
   Pyruvate + Bicarbonate + ATP => H+ + Oxaloacetate + ADP + Phosphate  (cytosol)
   Genes: G-7701 or G-11109 or G-11110 or G-10390 or G-11108 or G-11107 or HS10697

707. _ACETOLACTSYN_RXN
   H+ + 2 Pyruvate => (S)-2-Acetolactate + CO2  (cytosol)
   Genes: G-6663 or G-9238 or G-9236 or G-11666 or G-34518 or G-34519 or EG10501 or G8221 or EG10502 or EG10494 or EG10499 or EG10500

708. _ACETOLACTREDUCTOISOM_RXN
   (S)-2-Acetolactate + NADPH + H+ => (R)-2,3-Dihydroxy-3-methylbutanoate + NADP+  (cytosol)
   Genes: G-34522 or EG10495

709. _DIHYDROXYISOVALDEHYDRAT_RXN
   (R)-2,3-Dihydroxy-3-methylbutanoate => 3-Methyl-2-oxobutanoate + H2O  (cytosol)
   Genes: G-9240 or G-34523 or EG10496

710. _RXN_7643
   3-Methyl-2-oxobutanoate + H+ => 2 methylpropanal + CO2  (cytosol)
   Genes: G-10082 or YGR087C or YLR134W or YLR044C

711. _RXN_7657
   H+ + 2 methylpropanal + NADH <=> Isobutyl alcohol + NAD+  (cytosol)
   Genes: YDL168W or YOL086C or YMR303C or YMR083W or YGL256W or YBR145W

712. _ACETOLACTATE_DECARBOXYLASE_RXN
   H+ + (S)-2-Acetolactate => R Acetoin + CO2  (cytosol)
   Genes: G-6681 or G-6682 or G-15409

713. _ACNEULY_RXN
   N-Acetylneuraminate <=> 2-acetamido-2-deoxy-beta-D-mannopyranose + Pyruvate  (cytosol)
   Genes: G-9980 or G-43729 or G-43738 or EG10637

714. _NANK_RXN
   2-acetamido-2-deoxy-beta-D-mannopyranose + ATP <=> H+ + N-Acetyl-D-mannosamine 6-phosphate + ADP  (cytosol)
   Genes: G-9984 or G-11076 or G7676

715. _NANE_RXN
   N-Acetyl-D-mannosamine 6-phosphate <=> N-Acetyl-D-glucosamine 6-phosphate  (cytosol)
   Genes: G-43727

716. _NAG6PDEACET_RXN
   N-Acetyl-D-glucosamine 6-phosphate + H2O => D-Glucosamine 6-phosphate + Acetate  (cytosol)
   Genes: G-9982 or G-14699 or EG10632

717. _VALINE_PYRUVATE_AMINOTRANSFER_RXN
   Pyruvate + L-Valine => L-Alanine + 3-Methyl-2-oxobutanoate  (cytosol)
   Genes: EG10107

718. _H2PTEROATESYNTH_RXN
   6-hydroxymethyl-dihydropterin pyrophosphate + 4-Aminobenzoate => 4-{[(2-amino-4-oxo-3,4,7,8-tetrahydropteridin-6-yl)methyl]amino}benzoate + Diphosphate  (cytosol)
   Genes: G-6819 or G-34502 or EG50011

719. _FRUCTOSE_6_PHOSPHATE_PHOSPHOKETOLASE_RXN
   Phosphate + Beta-D-Fructose 6-phosphate => H2O + D-Erythrose 4-phosphate + Acetyl phosphate  (cytosol)
   Genes: G-9716 or G-9717 or G-9941

720. _MANNPISOM_RXN
   Beta-D-Fructose 6-phosphate <=> D-mannopyranose 6-phosphate  (cytosol)
   Genes: G-10181 or G-10182 or G-58750 or EG10566

721. _PHOSMANMUT_RXN
   D-mannopyranose 6-phosphate <=> 1-O-phosphono-alpha-D-mannopyranose  (cytosol)
   Genes: G-151 or G-10180 or AT2G45790 or G-43921 or EG10162

722. _27713_RXN
   H+ + 1-O-phosphono-alpha-D-mannopyranose + GTP <=> GDP-D-mannose + Diphosphate  (cytosol)
   Genes: AT2G39770 or G-10182 or G-10184 or G-10181 or EG10161

723. _GDPMANDEHYDRA_RXN
   GDP-D-mannose => GDP-4-dehydro-6-deoxy-D-mannose + H2O  (cytosol)
   Genes: AT3G51160 or G-9848 or G-9852 or G-10340 or G-10345 or G-43700 or EG11787

724. _GDP_6_DEOXY_D_TALOSE_4_DEHYDROGENASE_RXN
   GDP-4-dehydro-6-deoxy-D-mannose + NADH + H+ <=> GDP-6-deoxy-D-talose + NAD+  (cytosol)
   Genes: G-10341

725. _GDP_4_DEHYDRO_D_RHAMNOSE_REDUCTASE_RXN
   GDP-4-dehydro-6-deoxy-D-mannose + NADH + H+ <=> GDP-6-deoxy-D-mannose + NAD+  (cytosol)
   Genes: G-9851 or G-9853

726. _FCLEPIM_RXN
   GDP-4-dehydro-6-deoxy-D-mannose <=> GDP-4-dehydro-beta-L-fucose  (cytosol)
   Genes: AT1G73250 or EG11788

727. _FCLREDUCT_RXN
   GDP-4-dehydro-beta-L-fucose + NADPH + H+ <=> GDP-beta-L-fucose + NADP+  (cytosol)
   Genes: AT1G73250 or EG11788

728. _BM_Carbohydrates
   2e-06 GDP-D-mannose + 0.000448 Glycogen + 2.6e-05 Sucrose => Carbohydrates  (cytosol)

729. _MANNKIN_RXN
   D-Mannose + ATP <=> D-mannopyranose 6-phosphate + ADP + H+  (cytosol)
   Genes: G-9868 or EG11288

730. _SUCROSE_PHOSPHATE_SYNTHASE_RXN
   UDPglucose + Beta-D-Fructose 6-phosphate => 6-O-Phosphonosucrose + UDP + H+  (cytosol)
   Genes: G-17675 or G-17674 or G-17673